Cysteine and methionine metabolism in Bifidobacterium sp. N4G05
Subsystem of 2013020.0 (lanl/friendlyNets), a genome-scale metabolic model of Bifidobacterium sp. N4G05. It holds 13 reactions and 11 genes.
The model file names no subsystems; reactions are grouped by the subsystem or pathway that their identifiers have in BiGG, VMH, KEGG or MetaCyc, so a group may be only a fragment of its pathway.

1. Methylthioadenosine methylthioribohydrolase, EC 3.2.2.16, 3.2.2.9
   5-Methylthioadenosine + H2O ⇌ Adenine + 5-Methylthio-D-ribose  (cytosol)
   Genes: WP_099570990.1 and WP_099570990.1

2. S-Adenosyl-L-homocysteine homocysteinylribohydrolase, EC 3.2.2.9
   H2O + S-Adenosyl-homocysteine ⇌ Adenine + S-Ribosylhomocysteine  (cytosol)
   Genes: WP_099570990.1

3. O-acetyl-L-homoserine acetate-lyase (L-homocysteine forming)
   H2S2O3 + O-Acetyl-L-homoserine + trdrd → Sulfite + Acetate + H+ + Homocysteine + trdox  (cytosol)
   Genes: WP_099595411.1

4. 5-Methyltetrahydropteroyltri-L-glutamate:L-homocysteine S-methyltransferase, EC 2.1.1.14
   Homocysteine + 5-Methyltetrahydropteroyltri-L-glutamate ⇌ L-Methionine + Tetrahydropteroyltri-L-glutamate  (cytosol)
   Genes: WP_099595751.1

5. ATP:L-methionine S-adenosyltransferase, EC 2.5.1.6
   H2O + ATP + L-Methionine → Phosphate + PPi + S-Adenosyl-L-methionine + H+  (cytosol)
   Genes: WP_099595464.1

6. S-Adenosyl-L-homocysteine hydrolase, EC 3.3.1.1
   H2O + S-Adenosyl-homocysteine ⇌ Adenosine + Homocysteine  (cytosol)
   Genes: WP_099594821.1

7. 5-Methyltetrahydrofolate:L-homocysteine S-methyltransferase, EC 2.1.1.13
   Homocysteine + 5-Methyltetrahydrofolate → L-Methionine + Tetrahydrofolate  (cytosol)

8. L-Cysteine hydrogen-sulfide-lyase (deaminating; pyruvate-forming), EC 4.1.99.1, 4.4.1.1, 4.4.1.28
   H2O + L-Cysteine → NH3 + Pyruvate + H+ + H2S  (cytosol)
   Genes: WP_099595359.1 or WP_143433098.1

9. O4-succinyl-L-homoserine:hydrogen sulfide S-(3-amino-3-carboxypropyl)transferase, EC 2.5.1.-, 2.5.1.48
   H2S + O-Succinyl-L-homoserine → Succinate + Homocysteine  (cytosol)
   Genes: WP_099595411.1

10. O-Succinyl-L-homoserine succinate-lyase (adding cysteine), EC 2.5.1.48, 4.2.99.9
   L-Cysteine + O-Succinyl-L-homoserine ⇌ Succinate + H+ + (2R)-2-azaniumyl-4-{[(2R)-2-azaniumyl-2-carboxylatoethyl]sulfanyl}butanoate  (cytosol)
   Genes: WP_099595411.1

11. O-acetyl-L-homoserine:hydrogen sulfide S-(3-amino-3-carboxypropyl)transferase, EC 2.5.1.49, 4.2.99.10
   H2S + O-Acetyl-L-homoserine → Acetate + Homocysteine  (cytosol)
   Genes: WP_099595411.1

12. L-Cysteine:2-oxoglutarate aminotransferase, EC 2.6.1.1, 2.6.1.3
   2-Oxoglutarate + L-Cysteine ⇌ Mercaptopyruvate + L-Glutamate  (cytosol)
   Genes: WP_099595493.1 or WP_099571050.1 or WP_099594875.1

13. Succinyl-CoA:L-homoserine O-succinyltransferase, EC 2.3.1.46
   Succinyl-CoA + L-Homoserine → CoA + O-Succinyl-L-homoserine  (cytosol)
   Genes: WP_099571785.1